lane122s000521_bin.2.p (franciscozorrilla/soil_auxo): Pentose and glucuronate interconversions
Organism: an organism or community that the file does not name
3 reactions and 2 genes.
The model file names no subsystems; reactions are grouped by the subsystem or pathway that their identifiers have in BiGG, VMH, KEGG or MetaCyc, so a group may be only a fragment of its pathway.

reaction | equation | compartment | EC | gene rule | PMID
Ribitol transport in via proton symporter | H+ [extracellular space] + Ribitol [extracellular space] -> H+ [cytosol] + Ribitol [cytosol] | several | - | - | -
Ribitol dehydrogenase | NAD+ + Ribitol <-> H+ + NADH + D-Ribulose | cytosol | 1.1.1.56 | NODE_5_length_289795_cov_10_840155_249 | -
D-ribulokinase (D-ribulose) | ATP + D-Ribulose -> ADP + H+ + D-Ribulose 5-phosphate | cytosol | 2.7.1.16, 2.7.1.47 | NODE_5_length_289795_cov_10_840155_248 | -

Genes: NODE_5_length_289795_cov_10_840155_248, NODE_5_length_289795_cov_10_840155_249